One subsystem of SRR9222496.asm1 (Gibbons-Lab/2021_microbiome_course_data), a genome-scale metabolic model of an organism or community that the file does not name: 9 reactions and 4 genes.
The model file names no subsystems; reactions are grouped by the subsystem or pathway that their identifiers have in BiGG, VMH, KEGG or MetaCyc, so a group may be only a fragment of its pathway.

1. 3 hydroxyacyl CoA dehydratase  3 hydroxy  4Z  decenyl CoA
   3 Hydroxy 4Z decenoyl CoA ⇌ 2 trans 4 cis decadienoyl CoA + H2O  (cytosol)
   Genes: k141_89_74

2. FAO10
   ATP + 9 CoA + 7 FAD + 8 H2O + 8 NAD+ + Octadecenoate (n-C18:1) → 9 Acetyl-CoA + AMP + 7 FADH2 + 8 H+ + 8 NADH + Diphosphate  (cytosol)
   Genes: k141_54_123
   MetaNetX MNXR99246

3. FAO11
   ATP + 8 CoA + 6 FAD + 7 H2O + Hexadecenoate (n-C16:1) + 7 NAD+ → 8 Acetyl-CoA + AMP + 6 FADH2 + 7 H+ + 7 NADH + Diphosphate  (cytosol)
   Genes: k141_54_123
   MetaNetX MNXR99247

4. Fatty acid oxidation (n-C16:0)
   ATP + 8 CoA + 7 FAD + 7 H2O + Hexadecanoate (n-C16:0) + 7 NAD+ → 8 Acetyl-CoA + AMP + 7 FADH2 + 7 H+ + 7 NADH + Diphosphate  (cytosol)
   Genes: k141_54_123
   MetaNetX MNXR99257

5. Fatty acid oxidation (octadecanoate)
   ATP + 9 CoA + 8 FAD + 8 H2O + 8 NAD+ + Octadecanoate (n-C18:0) → 9 Acetyl-CoA + AMP + 8 FADH2 + 8 H+ + 8 NADH + Diphosphate  (cytosol)
   Genes: k141_54_123
   MetaNetX MNXR99259

6. Fatty acid synthase  n C140, EC 2.3.1.85
   Dodecanoate (n-C12:0) + 3 H+ + Malonyl CoA + 2 NADPH → CO2 + CoA + H2O + 2 NADP+ + Tetradecanoate (n-C14:0)  (cytosol)
   Genes: k141_93_59
   MetaNetX MNXR99390

7. Fatty acid oxidation (tetradecanoate)
   ATP + 7 CoA + 6 FAD + 6 H2O + 6 NAD+ + Tetradecanoate (n-C14:0) → 7 Acetyl-CoA + AMP + 6 FADH2 + 6 H+ + 6 NADH + Diphosphate  (cytosol)
   Genes: k141_54_123
   MetaNetX MNXR99245

8. 3 hydroxyacyl CoA dehydrogenase  3 oxo  4Z  decenyl CoA
   3 Hydroxy 4Z decenoyl CoA + NAD+ → 3 oxo 4Z decenoyl CoA + H+ + NADH  (cytosol)

9. Malonyl-CoA Decarboxylase cytoplasmic, EC 4.1.1.9
   H+ + Malonyl CoA → Acetyl-CoA + CO2  (cytosol)
   Genes: k141_173_80
   Rhea 18781, 18782; KEGG R00233; MetaNetX MNXR101412

Genes: k141_89_74, k141_54_123, k141_93_59, k141_173_80

Subsystem: Fatty Acid Metabolism